Nucleotide interconversion in Alistipes indistinctus YIT 12060
Subsystem of AGORA 1.03 Alistipes indistinctus YIT 12060, a genome-scale metabolic model of Alistipes indistinctus YIT 12060. It holds 64 reactions and 28 genes.

1. 2,3-Cyclic UMP 3-nucleotidohydrolase (23PDE2)
   2,3-cyclic UMP(1-) + H2O -> 3-UMP(2-) + H+  (cytosol)
   Genes: g.27472.CDS.693

2. 2,3-Cyclic CMP 3-nucleotidohydrolase (23PDE4)
   2,3-Cyclic CMP + H2O -> 3-cmp + H+  (cytosol)
   Genes: g.27472.CDS.693

3. 2,3-Cyclic AMP 3-nucleotidohydrolase (23PDE7)
   2,3-Cyclic AMP + H2O -> 3-AMP(2-) + H+  (cytosol)
   Genes: g.27472.CDS.693

4. 2,3-Cyclic GMP 3-nucleotidohydrolase (23PDE9)
   2,3-Cyclic GMP + H2O -> 3-GMP + H+  (cytosol)
   Genes: g.27472.CDS.693

5. deoxycytidine kinase (ADAD)
   ATP + Deoxycytidine <-> ADP + dCMP + H+  (cytosol)

6. Cytidylate Kinase (dCMP) (CYTK2), EC 2.7.4.13, 2.7.4.14, 2.7.4.25
   ATP + dCMP <-> ADP + dCDP  (cytosol)
   Genes: g.27472.CDS.1332

7. adenylate kinase (dCTP) (ADK8)
   AMP + dCTP <-> ADP + dCDP  (cytosol)
   Genes: 742725.3.peg.451

8. Nucleoside-Diphosphate Kinase (ATP:dCDP) (NDPK7), EC 2.7.4.6
   ATP + dCDP <-> ADP + dCTP  (cytosol)

9. Adenylate Kinase (ADK1), EC 2.7.4.3
   AMP + ATP <-> 2 ADP  (cytosol)
   Genes: 742725.3.peg.451

10. adenylate kinase (Inorganic triphosphate) (ADK2), EC 2.7.4.3
   AMP + triphosphate(5-) <-> ADP + Diphosphate  (cytosol)
   Genes: g.27472.CDS.790

11. Adentylate Kinase (GTP) (ADK3), EC 2.7.4.10, 2.7.4.4
   AMP + GTP <-> ADP + GDP  (cytosol)
   Genes: 742725.3.peg.451

12. ADPribose Diphosphatase (ADPRDP), EC 3.6.1.13
   ADPribose + H2O -> AMP + 2 H+ + alpha-D-Ribose 5-phosphate  (cytosol)
   Genes: g.27472.CDS.2250

13. Adenylosuccinate Synthase (ADSS), EC 6.3.4.4
   L-aspartate(1-) + GTP + IMP -> N6-(1,2-Dicarboxyethyl)-AMP + GDP + 2 H+ + phosphate  (cytosol)
   Genes: 742725.3.peg.1178

14. 3, 5-Bisphosphate Nucleotidase (BPNT), EC 3.1.3.7, 3.1.3.97
   H2O + adenosine 3,5-bismonophosphate(4-) -> AMP + phosphate  (cytosol)
   Genes: g.27472.CDS.467

15. ATPcytidine 5-Phosphotransferase (CYTDK1), EC 2.7.1.213, 2.7.1.48
   ATP + Cytidine -> ADP + CMP + H+  (cytosol)
   Genes: g.27472.CDS.2102 or g.27472.CDS.518

16. cytidine kinase (GTP) (CYTDK2), EC 2.7.1.213, 2.7.1.48
   Cytidine + GTP -> CMP + GDP + H+  (cytosol)
   Genes: g.27472.CDS.2102 or g.27472.CDS.518

17. Cytidylate Kinase (CMP) (CYTK1), EC 2.7.4.14, 2.7.4.25
   ATP + CMP <-> ADP + CDP  (cytosol)
   Genes: g.27472.CDS.1332

18. adenylate kinase (CTP) (ADK5)
   AMP + CTP <-> ADP + CDP  (cytosol)
   Genes: 742725.3.peg.451

19. Nucleoside-Diphosphate Kinase (ATP:CDP) (NDPK3), EC 2.7.4.6
   ATP + CDP <-> ADP + CTP  (cytosol)

20. ribonucleoside-triphosphate reductase (CTP) (RNTR3), EC 1.17.4.2
   CTP + Reduced thioredoxin -> dCTP + H2O + Oxidized thioredoxin  (cytosol)
   Genes: g.27472.CDS.62

21. Deoxyuridine Phosphorylase (DURIPP), EC 2.4.2.1, 2.4.2.2, 2.4.2.3
   Deoxyuridine + phosphate <-> 2-Deoxy-D-ribose 1-phosphate + uracil  (cytosol)
   Genes: g.27472.CDS.2066 or g.27472.CDS.580

22. IMP Dehydrogenase (IMPD), EC 1.1.1.205
   H2O + IMP + NAD+ -> H+ + NADH + Xanthosine 5-phosphate  (cytosol)
   Genes: 742725.3.peg.2341

23. GMP Synthase (GMPS2), EC 6.3.5.2
   ATP + L-glutamine + H2O + Xanthosine 5-phosphate -> AMP + L-glutamate(1-) + GMP + 2 H+ + Diphosphate  (cytosol)
   Genes: 742725.3.peg.1924

24. Guanylate Kinase (GMP:ATP) (GK1), EC 2.7.4.8
   ATP + GMP <-> ADP + GDP  (cytosol)
   Genes: g.27472.CDS.2338 or g.27472.CDS.2338

25. guanylate kinase (GMPdATP) (GK2), EC 2.7.4.8
   dATP + GMP <-> dADP + GDP  (cytosol)
   Genes: g.27472.CDS.2338

26. adenylate kinase (dATP) (ADK7)
   AMP + dATP <-> ADP + dADP  (cytosol)
   Genes: 742725.3.peg.451

27. Nucleoside-Diphosphate Kinase (ATP:dADP) (NDPK8), EC 2.7.4.6
   ATP + dADP <-> ADP + dATP  (cytosol)

28. ATP:AMP Phosphotransferase Ec:2.7.4.11 (r0345)
   ATP + dAMP(2-) <-> ADP + dADP  (cytosol)
   Genes: g.27472.CDS.790

29. 5-Nucleotidase (GMP) (NTD9), EC 3.1.3.5
   GMP + H2O -> Guanosine + phosphate  (cytosol)
   Genes: g.27472.CDS.1630

30. Guanosine Aminohydrolase (r1384), EC 3.5.4.15
   Guanosine + H2O + H+ <-> Ammonium + xanthosine  (cytosol)
   Genes: g.27472.CDS.238

31. Purine-Nucleoside Phosphorylase (Xanthosine) (PUNP7), EC 2.4.2.-, 2.4.2.1
   phosphate + xanthosine <-> alpha-D-Ribose 1-phosphate + Xanthine  (cytosol)
   Genes: g.27472.CDS.2066 or g.27472.CDS.580

32. Purine-Nucleoside Phosphorylase (Adenosine) (PUNP1), EC 2.4.2.1
   Adenosine + phosphate <-> Adenine + alpha-D-Ribose 1-phosphate  (cytosol)
   Genes: g.27472.CDS.2066 or g.27472.CDS.580

33. adenine deaminase (ADD), EC 3.5.4.2
   Adenine + H2O + H+ -> Hypoxanthine + Ammonium  (cytosol)
   Genes: g.27472.CDS.954

34. 5-Nucleotidase (XMP) (NTD10), EC 3.1.3.5
   H2O + Xanthosine 5-phosphate -> phosphate + xanthosine  (cytosol)
   Genes: g.27472.CDS.1630

35. Nucleoside-Diphosphate Kinase (ATP:GDP) (NDPK1), EC 2.7.4.6
   ATP + GDP <-> ADP + GTP  (cytosol)

36. Nucleoside-Diphosphate Kinase (ATP:UDP) (NDPK2), EC 2.7.4.6
   ATP + UDP <-> ADP + UTP  (cytosol)

37. CTP Synthase (NH3) (CTPS1), EC 6.3.4.2
   ATP + Ammonium + UTP -> ADP + CTP + 2 H+ + phosphate  (cytosol)
   Genes: g.27472.CDS.2100 or g.27472.CDS.1168

38. UTPcytidine 5-phosphotransferase (CYTDK4)
   Cytidine + UTP -> CMP + H+ + UDP  (cytosol)
   Genes: g.27472.CDS.2102 or g.27472.CDS.518

39. ribonucleoside-triphosphate reductase (UTP) (RNTR4), EC 1.17.4.2
   Reduced thioredoxin + UTP -> dUTP + H2O + Oxidized thioredoxin  (cytosol)
   Genes: g.27472.CDS.62

40. adenylate kinase (dUTP) (ADK11)
   AMP + dUTP <-> ADP + dUDP  (cytosol)
   Genes: 742725.3.peg.451

41. Nucleoside-Diphosphate Kinase (ATP:dUDP) (NDPK6), EC 2.7.4.6
   ATP + dUDP <-> ADP + dUTP  (cytosol)

42. ATP:dUMP Phosphotransferase (URIDK3)
   ATP + dUMP <-> ADP + dUDP  (cytosol)
   Genes: g.27472.CDS.1687 or g.27472.CDS.2338

43. Uridine triphosphate:AMP phosphotransferase (UTPATPT)
   AMP + UTP <-> ADP + UDP  (cytosol)
   Genes: 742725.3.peg.451

44. 5-Nucleotidase (AMP) (NTD7), EC 3.1.3.5
   AMP + H2O -> Adenosine + phosphate  (cytosol)
   Genes: g.27472.CDS.1630

45. Adenosine Kinase (ADNK1), EC 2.7.1.20, 2.7.1.74
   Adenosine + ATP -> ADP + AMP + H+  (cytosol)
   Genes: g.27472.CDS.1110

46. guanosine-3,5-bis(diphosphate) 3-diphosphatase (PPGPPDP), EC 3.1.7.2
   H2O + Guanosine 3,5-bis(diphosphate) -> GDP + Diphosphate  (cytosol)
   Genes: g.27472.CDS.2008

47. ribonucleoside-triphosphate reductase (ATP) (RNTR1), EC 1.17.4.2
   ATP + Reduced thioredoxin -> dATP + H2O + Oxidized thioredoxin  (cytosol)
   Genes: g.27472.CDS.62

48. ribonucleoside-triphosphate reductase (GTP) (RNTR2), EC 1.17.4.2
   GTP + Reduced thioredoxin -> dGTP + H2O + Oxidized thioredoxin  (cytosol)
   Genes: g.27472.CDS.62

49. adenylate kinase (dGTP) (ADK9)
   AMP + dGTP <-> ADP + dGDP  (cytosol)
   Genes: 742725.3.peg.451

50. Deoxyguanylate Kinase (dGMP:ATP) (DGK1), EC 2.7.4.12, 2.7.4.13, 2.7.4.8
   ATP + dGMP <-> ADP + dGDP  (cytosol)
   Genes: g.27472.CDS.2338 or g.27472.CDS.2338

51. Nucleoside-Diphosphate Kinase (ATP:dGDP) (NDPK5), EC 2.7.4.6
   ATP + dGDP <-> ADP + dGTP  (cytosol)

52. Thymidine Kinase (ATP:Thymidine) (TMDK1), EC 2.7.1.145, 2.7.1.21
   ATP + Thymidine -> ADP + dTMP + H+  (cytosol)

53. DTMP Kinase (DTMPK), EC 2.7.4.12, 2.7.4.13, 2.7.4.9
   ATP + dTMP -> ADP + dTDP  (cytosol)
   Genes: g.27472.CDS.1379 or g.27472.CDS.651

54. adenylate kinase (dTTP) (ADK10)
   AMP + dTTP <-> ADP + dTDP  (cytosol)
   Genes: 742725.3.peg.451

55. Nucleoside-Diphosphate Kinase (ATP:dTDP) (NDPK4), EC 2.7.4.6
   ATP + dTDP <-> ADP + dTTP  (cytosol)

56. Nucleoside triphosphate pyrophosphorylase (dttp) (NTPP7), EC 3.6.1.19, 3.6.1.9
   dTTP + H2O -> dTMP + H+ + Diphosphate  (cytosol)

57. Thymidylate Synthase (TMDS), EC 2.1.1.45
   dUMP + 5,10-Methylenetetrahydrofolate -> 7,8-Dihydrofolate + dTMP  (cytosol)
   Genes: g.27472.CDS.449

58. UMP Kinase (UMPK), EC 2.7.4.14, 2.7.4.22, 2.7.4.4
   ATP + UMP <-> ADP + UDP  (cytosol)
   Genes: 742725.3.peg.1073

59. ITPcytidine 5-phosphotransferase (CYTDK3)
   Cytidine + ITP(3-) -> CMP + H+ + IDP(3-)  (cytosol)
   Genes: g.27472.CDS.1332

60. Nucleoside-Diphosphate Kinase (ATP:IDP) (NDPK9), EC 2.7.4.6
   ATP + IDP(3-) <-> ADP + ITP(3-)  (cytosol)

61. Deoxyadenosine Kinase (DADNK), EC 2.7.1.145, 2.7.1.74, 2.7.1.76
   ATP + 2-deoxyadenosine -> ADP + dAMP(2-) + H+  (cytosol)
   Genes: g.27472.CDS.40 and g.27472.CDS.40

62. 5-Nucleotidase (dAMP) (NTD6), EC 3.1.3.5, 3.1.3.89
   dAMP(2-) + H2O -> 2-deoxyadenosine + phosphate  (cytosol)
   Genes: g.27472.CDS.1630

63. 5-Nucleotidase (dGMP) (NTD8), EC 3.1.3.5, 3.1.3.89
   dGMP + H2O -> Deoxyguanosine + phosphate  (cytosol)
   Genes: g.27472.CDS.1630

64. ATP:Deoxyguanosine 5-Phosphotransferase (r0456)
   ATP + Deoxyguanosine -> ADP + dGMP + H+  (cytosol)
   Genes: (g.27472.CDS.40 and g.27472.CDS.40) or g.27472.CDS.40